192222.6 (emmamglass/PATHGENN): Fructose and mannose metabolism
Organism: Campylobacter jejuni subsp. jejuni NCTC 11168 = ATCC 700819
6 reactions and 9 genes.
The model file names no subsystems; reactions are grouped by the subsystem or pathway that their identifiers have in BiGG, VMH, KEGG or MetaCyc, so a group may be only a fragment of its pathway.
Identifiers like cje:Cj0597 are KEGG genes, often of other species, which seem to stand in for this genome's matching genes.

1. GDP-L-fucose synthase (rxn32399_c), EC 1.1.1.271
   GDP-4-dehydro-D-rhamnose + NADPH + H+ <=> GDP-L-fucose + NADP  (cytosol)
   Genes: cje:Cj1428c

2. D-Fructose 1-phosphate D-glyceraldehyde-3-phosphate-lyase (rxn38459_c), EC 4.1.2.13
   D-fructose-1-phosphate <=> D-Glyceraldehyde + Glycerone-phosphate  (cytosol)
   Genes: cje:Cj0597

3. D-Mannose 6-phosphate 1,6-phosphomutase (rxn32754_c), EC 5.4.2.8
   D-Mannose1-phosphate <=> D-mannose-6-phosphate  (cytosol)
   Genes: cje:Cj1407c

4. D-Allose-6-Phosphate Aldose-Ketose-Isomerase (rxn08113_c), EC 5.3.1.-
   D-Allose 6-phosphate <=> Allulose 6-phosphate  (cytosol)
   Genes: pcay:FRD00_24375 or cje:Cj0925 or hor:Hore_17930

5. Mannose-1-Phosphate Guanylyltransferase (rxn33633_c), EC 2.7.7.13
   GTP + D-Mannose1-phosphate => GDP-mannose + PPi  (cytosol)
   Genes: nmr:Nmar_0541 or ful:C4N20_04100

6. L-fucose:NAD+ 1-oxidoreductase (rxn14044_c), EC 1.1.1.122
   L-Fucose + NAD <=> L-Fucono-1,5-lactone + NADH + H+  (cytosol)
   Genes: cje:Cj0485